# Metabolic pathways - Candidatus Odyssella acanthamoebae (part 2 of 4)
KEGG pathway paca01100
Organism: Candidatus Odyssella acanthamoebae (Prokaryotes > Bacteria > Alphaproteobacteria > Odyssella)
Projected from a reference pathway through KEGG orthologs, so not all of it need apply to this organism.

## Reductive pentose phosphate cycle (Calvin cycle) (module M00165, partly present)
(11) Sedoheptulose 7-phosphate + D-Glyceraldehyde 3-phosphate <=> D-Ribose 5-phosphate + D-Xylulose 5-phosphate. Reaction R01641 (ID47_08340), as in step 3 of module M00007.
(12) D-Ribose 5-phosphate <=> D-Ribulose 5-phosphate. Reaction R01056 (ID47_10465), as in step 5 of module M00007.
(13) From the product of step 11: D-Xylulose 5-phosphate <=> D-Ribulose 5-phosphate. Reaction R01529 (ID47_09385), as in step 4 of module M00007.
(14) D-Ribulose 5-phosphate <=> D-Ribulose 1,5-bisphosphate. Reaction R01523. No gene is listed for this step.

## Pimeloyl-ACP biosynthesis, BioC-BioH pathway, malonyl-ACP => pimeloyl-ACP (module M00572, partly present)
(1) Malonyl-[acyl-carrier protein] <=> Malonyl-[acp] methyl ester. S-Adenosyl-L-methionine + Malonyl-[acyl-carrier protein] <=> S-Adenosyl-L-homocysteine + Malonyl-[acp] methyl ester (R09543, EC 2.1.1.197). Catalysed by malonyl-CoA O-methyltransferase: ID47_08925.
(2) Malonyl-[acp] methyl ester <=> 3-Ketoglutaryl-[acp] methyl ester. Malonyl-[acp] methyl ester + Malonyl-[acyl-carrier protein] <=> 3-Ketoglutaryl-[acp] methyl ester + CO2 + Acyl-carrier protein (R10115, EC 2.3.1.179, 2.3.1.41). Catalysed by 3-oxoacyl-[acyl-carrier-protein] synthase I: ID47_05960; 3-oxoacyl-[acyl-carrier-protein] synthase II: ID47_05975, ID47_08015.
(3) 3-Ketoglutaryl-[acp] methyl ester <=> 3-Hydroxyglutaryl-[acp] methyl ester. 3-Ketoglutaryl-[acp] methyl ester + NADPH + H+ <=> 3-Hydroxyglutaryl-[acp] methyl ester + NADP+ (R10116, EC 1.1.1.100). Catalysed by 3-oxoacyl-[acyl-carrier protein] reductase: fabG, ID47_08310.
(4) 3-Hydroxyglutaryl-[acp] methyl ester <=> Enoylglutaryl-[acp] methyl ester. 3-Hydroxyglutaryl-[acp] methyl ester <=> Enoylglutaryl-[acp] methyl ester + H2O (R10117, EC 4.2.1.59). Catalysed by 3-hydroxyacyl-[acyl-carrier-protein] dehydratase: ID47_02190.
(5) Enoylglutaryl-[acp] methyl ester <=> Glutaryl-[acp] methyl ester. Enoylglutaryl-[acp] methyl ester + NADPH + H+ <=> Glutaryl-[acp] methyl ester + NADP+ (R10118, EC 1.3.1.10). Catalysed by enoyl-[acyl-carrier protein] reductase I: ID47_03440.
(6) Glutaryl-[acp] methyl ester <=> 3-Ketopimeloyl-[acp] methyl ester. Glutaryl-[acp] methyl ester + Malonyl-[acyl-carrier protein] <=> 3-Ketopimeloyl-[acp] methyl ester + CO2 + Acyl-carrier protein (R10119, EC 2.3.1.179, 2.3.1.41). Catalysed by 3-oxoacyl-[acyl-carrier-protein] synthase I: ID47_05960; 3-oxoacyl-[acyl-carrier-protein] synthase II: ID47_05975, ID47_08015.
(7) 3-Ketopimeloyl-[acp] methyl ester <=> 3-Hydroxypimeloyl-[acp] methyl ester. 3-Ketopimeloyl-[acp] methyl ester + NADPH + H+ <=> 3-Hydroxypimeloyl-[acp] methyl ester + NADP+ (R10120, EC 1.1.1.100). Catalysed by 3-oxoacyl-[acyl-carrier protein] reductase: fabG, ID47_08310.
(8) 3-Hydroxypimeloyl-[acp] methyl ester <=> Enoylpimeloyl-[acp] methyl ester. 3-Hydroxypimeloyl-[acp] methyl ester <=> Enoylpimeloyl-[acp] methyl ester + H2O (R10121, EC 4.2.1.59). Catalysed by 3-hydroxyacyl-[acyl-carrier-protein] dehydratase: ID47_02190.
(9) Enoylpimeloyl-[acp] methyl ester <=> Pimeloyl-[acyl-carrier protein] methyl ester. Enoylpimeloyl-[acp] methyl ester + NADPH + H+ <=> Pimeloyl-[acyl-carrier protein] methyl ester + NADP+ (R10122, EC 1.3.1.10). Catalysed by enoyl-[acyl-carrier protein] reductase I: ID47_03440.
(10) Pimeloyl-[acyl-carrier protein] methyl ester <=> Pimeloyl-[acyl-carrier protein]. Reaction R09725. No gene is listed for this step.

## C5 isoprenoid biosynthesis, non-mevalonate pathway (module M00096, partly present)
(1) D-Glyceraldehyde 3-phosphate + Pyruvate <=> 1-Deoxy-D-xylulose 5-phosphate. Pyruvate + D-Glyceraldehyde 3-phosphate <=> 1-Deoxy-D-xylulose 5-phosphate + CO2 (R05636, EC 2.2.1.7). Catalysed by 1-deoxy-D-xylulose-5-phosphate synthase: ID47_08990.
(2) 1-Deoxy-D-xylulose 5-phosphate <=> 2-C-Methyl-D-erythritol 4-phosphate. 2-C-Methyl-D-erythritol 4-phosphate + NADP+ <=> 1-Deoxy-D-xylulose 5-phosphate + NADPH + H+ (R05688, EC 1.1.1.267). Catalysed by 1-deoxy-D-xylulose-5-phosphate reductoisomerase: ID47_03045.
(3) 2-C-Methyl-D-erythritol 4-phosphate <=> 4-(Cytidine 5'-diphospho)-2-C-methyl-D-erythritol. 2-C-Methyl-D-erythritol 4-phosphate + CTP <=> 4-(Cytidine 5'-diphospho)-2-C-methyl-D-erythritol + Diphosphate (R05633, EC 2.7.7.60). Catalysed by 2-C-methyl-D-erythritol 4-phosphate cytidylyltransferase: ID47_08895.
(4) 4-(Cytidine 5'-diphospho)-2-C-methyl-D-erythritol <=> 2-Phospho-4-(cytidine 5'-diphospho)-2-C-methyl-D-erythritol. 4-(Cytidine 5'-diphospho)-2-C-methyl-D-erythritol + ATP <=> 2-Phospho-4-(cytidine 5'-diphospho)-2-C-methyl-D-erythritol + ADP (R05634, EC 2.7.1.148). Catalysed by 4-diphosphocytidyl-2-C-methyl-D-erythritol kinase: ID47_08935.
(5) 2-Phospho-4-(cytidine 5'-diphospho)-2-C-methyl-D-erythritol <=> 2-C-Methyl-D-erythritol 2,4-cyclodiphosphate. 2-Phospho-4-(cytidine 5'-diphospho)-2-C-methyl-D-erythritol <=> 2-C-Methyl-D-erythritol 2,4-cyclodiphosphate + CMP (R05637, EC 4.6.1.12). Catalysed by 2-C-methyl-D-erythritol 2,4-cyclodiphosphate synthase: ID47_08900.
(6) 2-C-Methyl-D-erythritol 2,4-cyclodiphosphate <=> 1-Hydroxy-2-methyl-2-butenyl 4-diphosphate. 2-C-Methyl-D-erythritol 2,4-cyclodiphosphate + 2 Reduced ferredoxin <=> 1-Hydroxy-2-methyl-2-butenyl 4-diphosphate + H2O + 2 Oxidized ferredoxin (R08689, EC 1.17.7.1). Catalysed by (E)-4-hydroxy-3-methylbut-2-enyl-diphosphate synthase: ispG (ID47_09925). Alternatively: 1-Hydroxy-2-methyl-2-butenyl 4-diphosphate + H2O + Oxidized flavodoxin <=> 2-C-Methyl-D-erythritol 2,4-cyclodiphosphate + Reduced flavodoxin (R10859, EC 1.17.7.3). Catalysed by (E)-4-hydroxy-3-methylbut-2-enyl-diphosphate synthase: ispG.
(7) 1-Hydroxy-2-methyl-2-butenyl 4-diphosphate <=> Isopentenyl diphosphate. 1-Hydroxy-2-methyl-2-butenyl 4-diphosphate + 2 Reduced ferredoxin + 2 H+ <=> Isopentenyl diphosphate + 2 Oxidized ferredoxin + H2O (R05884, EC 1.17.7.4). Catalysed by 4-hydroxy-3-methylbut-2-en-1-yl diphosphate reductase: ispH (ID47_11735).
(8) Isopentenyl diphosphate <=> Dimethylallyl diphosphate. Reaction R01123. No gene is listed for this step.

## KDO2-lipid A biosynthesis, Raetz pathway, LpxL-LpxM type (module M00060, partly present)
(1) UDP-N-acetyl-alpha-D-glucosamine <=> UDP-3-O-(3-hydroxytetradecanoyl)-N-acetylglucosamine. (3R)-3-Hydroxytetradecanoyl-[acyl-carrier protein] + UDP-N-acetyl-alpha-D-glucosamine <=> Acyl-carrier protein + UDP-3-O-(3-hydroxytetradecanoyl)-N-acetylglucosamine (R04567, EC 2.3.1.129). Catalysed by UDP-N-acetylglucosamine acyltransferase: ID47_02185.
(2) UDP-3-O-(3-hydroxytetradecanoyl)-N-acetylglucosamine <=> UDP-3-O-(3-hydroxytetradecanoyl)-D-glucosamine. UDP-3-O-(3-hydroxytetradecanoyl)-N-acetylglucosamine + H2O <=> UDP-3-O-(3-hydroxytetradecanoyl)-D-glucosamine + Acetate (R04587, EC 3.5.1.108). Catalysed by UDP-3-O-[3-hydroxymyristoyl] N-acetylglucosamine deacetylase: ID47_00275.
(3) UDP-3-O-(3-hydroxytetradecanoyl)-D-glucosamine <=> UDP-2,3-bis(3-hydroxytetradecanoyl)glucosamine. UDP-3-O-(3-hydroxytetradecanoyl)-D-glucosamine + (3R)-3-Hydroxytetradecanoyl-[acyl-carrier protein] <=> UDP-2,3-bis(3-hydroxytetradecanoyl)glucosamine + Acyl-carrier protein (R04550, EC 2.3.1.191). Catalysed by UDP-3-O-[3-hydroxymyristoyl] glucosamine N-acyltransferase: ID47_02195.
(4) UDP-2,3-bis(3-hydroxytetradecanoyl)glucosamine <=> Lipid X. UDP-2,3-bis(3-hydroxytetradecanoyl)glucosamine + H2O <=> UMP + Lipid X (R04549, EC 3.6.1.54). Catalysed by UDP-2,3-diacylglucosamine hydrolase: ID47_02180.
(5) UDP-2,3-bis(3-hydroxytetradecanoyl)glucosamine + Lipid X <=> Lipid A disaccharide. UDP-2,3-bis(3-hydroxytetradecanoyl)glucosamine + Lipid X <=> UDP + Lipid A disaccharide (R04606, EC 2.4.1.182). Catalysed by lipid-A-disaccharide synthase: ID47_02750.
(6) Lipid A disaccharide <=> 2,3,2'3'-Tetrakis(3-hydroxytetradecanoyl)-D-glucosaminyl-1,6-beta-D-glucosamine 1,4'-bisphosphate. ATP + Lipid A disaccharide <=> ADP + 2,3,2'3'-Tetrakis(3-hydroxytetradecanoyl)-D-glucosaminyl-1,6-beta-D-glucosamine 1,4'-bisphosphate (R04657, EC 2.7.1.130). Catalysed by tetraacyldisaccharide 4'-kinase: ID47_10190.
(7) 2,3,2'3'-Tetrakis(3-hydroxytetradecanoyl)-D-glucosaminyl-1,6-beta-D-glucosamine 1,4'-bisphosphate <=> 3-Deoxy-D-manno-octulosonyl-lipid IV(A). Reaction R04658. No gene is listed for this step.
(8) 3-Deoxy-D-manno-octulosonyl-lipid IV(A) <=> KDO2-lipid IVA. Reaction R05074. No gene is listed for this step.
(9) KDO2-lipid IVA <=> Lauroyl-KDO2-lipid IV(A). Dodecanoyl-[acyl-carrier protein] + KDO2-lipid IVA <=> Lauroyl-KDO2-lipid IV(A) + Acyl-carrier protein (R05146, EC 2.3.1.241). Catalysed by Kdo2-lipid IVA lauroyltransferase/acyltransferase: ID47_08315.
(10) Lauroyl-KDO2-lipid IV(A) <=> KDO2-lipid A. Reaction R05075. No gene is listed for this step.

## Lysine biosynthesis, succinyl-DAP pathway, aspartate => lysine (module M00016, partly present)
(1) L-Aspartate <=> 4-Phospho-L-aspartate. ATP + L-Aspartate <=> ADP + 4-Phospho-L-aspartate (R00480, EC 2.7.2.4). Catalysed by aspartate kinase: ID47_04690.
(2) 4-Phospho-L-aspartate <=> L-Aspartate 4-semialdehyde. L-Aspartate 4-semialdehyde + Orthophosphate + NADP+ <=> 4-Phospho-L-aspartate + NADPH + H+ (R02291, EC 1.2.1.11). Catalysed by aspartate-semialdehyde dehydrogenase: ID47_08085.
(3) L-Aspartate 4-semialdehyde <=> (2S,4S)-4-Hydroxy-2,3,4,5-tetrahydrodipicolinate. L-Aspartate 4-semialdehyde + Pyruvate <=> (2S,4S)-4-Hydroxy-2,3,4,5-tetrahydrodipicolinate + H2O (R10147, EC 4.3.3.7). Catalysed by 4-hydroxy-tetrahydrodipicolinate synthase: ID47_08865.
(4) (2S,4S)-4-Hydroxy-2,3,4,5-tetrahydrodipicolinate <=> 2,3,4,5-Tetrahydrodipicolinate. 2,3,4,5-Tetrahydrodipicolinate + NAD+ + H2O <=> (2S,4S)-4-Hydroxy-2,3,4,5-tetrahydrodipicolinate + NADH + H+ (R04198, EC 1.17.1.8). Catalysed by 4-hydroxy-tetrahydrodipicolinate reductase: ID47_04640. Alternatively: 2,3,4,5-Tetrahydrodipicolinate + NADP+ + H2O <=> (2S,4S)-4-Hydroxy-2,3,4,5-tetrahydrodipicolinate + NADPH + H+ (R04199, EC 1.17.1.8). Catalysed by 4-hydroxy-tetrahydrodipicolinate reductase: ID47_04640.
(5) 2,3,4,5-Tetrahydrodipicolinate <=> N-Succinyl-2-L-amino-6-oxoheptanedioate. Succinyl-CoA + 2,3,4,5-Tetrahydrodipicolinate + H2O <=> CoA + N-Succinyl-2-L-amino-6-oxoheptanedioate (R04365, EC 2.3.1.117). Catalysed by 2,3,4,5-tetrahydropyridine-2,6-dicarboxylate N-succinyltransferase: ID47_11040.
(6) N-Succinyl-2-L-amino-6-oxoheptanedioate <=> N-Succinyl-LL-2,6-diaminoheptanedioate. Reaction R04475. No gene is listed for this step.
(7) N-Succinyl-LL-2,6-diaminoheptanedioate <=> LL-2,6-Diaminoheptanedioate. Reaction R02734. No gene is listed for this step.
(8) LL-2,6-Diaminoheptanedioate <=> meso-2,6-Diaminoheptanedioate (R02735, EC 5.1.1.7). Catalysed by diaminopimelate epimerase: ID47_05625.
(9) meso-2,6-Diaminoheptanedioate <=> L-Lysine. Reaction R00451. No gene is listed for this step.

## Heme biosynthesis, plants and bacteria, glutamate => heme (module M00121, partly present)
(1) L-Glutamate <=> L-Glutamyl-tRNA(Glu). tRNA(Glu) + L-Glutamate + ATP <=> L-Glutamyl-tRNA(Glu) + Diphosphate + AMP (R05578, EC 6.1.1.17). Catalysed by glutamyl-tRNA synthetase: ID47_06810, ID47_11270.
(2) L-Glutamyl-tRNA(Glu) <=> (S)-4-Amino-5-oxopentanoate. Reaction R04109. No gene is listed for this step.
(3) (S)-4-Amino-5-oxopentanoate <=> 5-Aminolevulinate. 5-Aminolevulinate <=> (S)-4-Amino-5-oxopentanoate (R02272, EC 5.4.3.8). Catalysed by glutamate-1-semialdehyde 2,1-aminomutase: ID47_09670.
(4) 5-Aminolevulinate <=> Porphobilinogen. Reaction R00036. No gene is listed for this step.
(5) Porphobilinogen <=> Hydroxymethylbilane. Reaction R00084. No gene is listed for this step.
(6) Hydroxymethylbilane <=> Uroporphyrinogen III. Reaction R03165. No gene is listed for this step.
(7) Uroporphyrinogen III <=> Coproporphyrinogen III. Uroporphyrinogen III <=> Coproporphyrinogen III + 4 CO2 (R03197, EC 4.1.1.37). Catalysed by uroporphyrinogen decarboxylase: ID47_10430.
(8) Coproporphyrinogen III <=> Protoporphyrinogen IX. Coproporphyrinogen III + Oxygen <=> Protoporphyrinogen IX + 2 CO2 + 2 H2O (R03220, EC 1.3.3.3). Catalysed by coproporphyrinogen III oxidase: ID47_02140.
(9) Protoporphyrinogen IX <=> Protoporphyrin. Protoporphyrinogen IX + 3 Acceptor <=> Protoporphyrin + 3 Reduced acceptor (R12605, EC 1.3.99.-). Catalysed by protoporphyrinogen IX oxidase: ID47_10440.
(10) Protoporphyrin <=> Heme. Protoporphyrin + Fe2+ <=> Heme + 2 H+ (R00310, EC 4.98.1.1). Catalysed by protoporphyrin/coproporphyrin ferrochelatase: ID47_10435.

## Ubiquinone biosynthesis, prokaryotes, chorismate (+ polyprenyl-PP) => ubiquinol (module M00117, partly present)
(1) Chorismate <=> 4-Hydroxybenzoate. Reaction R01302. No gene is listed for this step.
(2) 4-Hydroxybenzoate + all-trans-Polyprenyl diphosphate <=> 4-Hydroxy-3-polyprenylbenzoate. Reaction R05000. No gene is listed for this step.
(3) 4-Hydroxy-3-polyprenylbenzoate <=> 2-Polyprenylphenol. Reaction R04985. No gene is listed for this step.
(4) 2-Polyprenylphenol <=> 2-Polyprenyl-6-hydroxyphenol. Reaction R08768. No gene is listed for this step.
(5) 2-Polyprenyl-6-hydroxyphenol <=> 2-Polyprenyl-6-methoxyphenol. 2-Polyprenyl-6-hydroxyphenol + S-Adenosyl-L-methionine <=> 2-Polyprenyl-6-methoxyphenol + S-Adenosyl-L-homocysteine (R08769, EC 2.1.1.222). Catalysed by 2-polyprenyl-6-hydroxyphenyl methylase / 3-demethylubiquinone-9 3-methyltransferase: ID47_04695.
(6) 2-Polyprenyl-6-methoxyphenol <=> 2-Methoxy-6-all-trans-polyprenyl-1,4-benzoquinol. 2-Polyprenyl-6-methoxyphenol + Oxygen <=> 2-Methoxy-6-all-trans-polyprenyl-1,4-benzoquinol + H2O (R12658, EC 1.14.13.-). Catalysed by 2-octaprenyl-6-methoxyphenol hydroxylase: ID47_04170.
(7) 2-Methoxy-6-all-trans-polyprenyl-1,4-benzoquinol <=> 5-Methoxy-2-methyl-3-(all-trans-polyprenyl)benzene-1,4-diol. S-Adenosyl-L-methionine + 2-Methoxy-6-all-trans-polyprenyl-1,4-benzoquinol <=> S-Adenosyl-L-homocysteine + 5-Methoxy-2-methyl-3-(all-trans-polyprenyl)benzene-1,4-diol (R09737, EC 2.1.1.201). Catalysed by demethylmenaquinone methyltransferase / 2-methoxy-6-polyprenyl-1,4-benzoquinol methylase: ubiE (ID47_04485).
(8) 5-Methoxy-2-methyl-3-(all-trans-polyprenyl)benzene-1,4-diol <=> 3-Demethylubiquinol. 5-Methoxy-2-methyl-3-(all-trans-polyprenyl)benzene-1,4-diol + Reduced acceptor + Oxygen <=> 3-Demethylubiquinol + Acceptor + H2O (R12067, EC 1.14.99.60). Catalysed by 3-demethoxyubiquinol 3-hydroxylase: ID47_02260.
(9) 3-Demethylubiquinol <=> Ubiquinol. S-Adenosyl-L-methionine + 3-Demethylubiquinol <=> S-Adenosyl-L-homocysteine + Ubiquinol (R12657, EC 2.1.1.64). Catalysed by 2-polyprenyl-6-hydroxyphenyl methylase / 3-demethylubiquinone-9 3-methyltransferase: ID47_04695.

## Shikimate pathway, phosphoenolpyruvate + erythrose-4P => chorismate (module M00022, partly present)
(1) Phosphoenolpyruvate + D-Erythrose 4-phosphate <=> 2-Dehydro-3-deoxy-D-arabino-heptonate 7-phosphate. Reaction R01826. No gene is listed for this step.
(2) 2-Dehydro-3-deoxy-D-arabino-heptonate 7-phosphate <=> 3-Dehydroquinate. Reaction R03083. No gene is listed for this step.
(3) 3-Dehydroquinate <=> 3-Dehydroshikimate. 3-Dehydroquinate <=> 3-Dehydroshikimate + H2O (R03084, EC 4.2.1.10). Catalysed by 3-dehydroquinate dehydratase II: ID47_09965.
(4) 3-Dehydroshikimate <=> Shikimate. Reaction R02413. No gene is listed for this step.
(5) Shikimate <=> Shikimate 3-phosphate. ATP + Shikimate <=> ADP + Shikimate 3-phosphate (R02412, EC 2.7.1.71). Catalysed by shikimate kinase: ID47_03535.
(6) Shikimate 3-phosphate <=> 5-O-(1-Carboxyvinyl)-3-phosphoshikimate. Phosphoenolpyruvate + Shikimate 3-phosphate <=> Orthophosphate + 5-O-(1-Carboxyvinyl)-3-phosphoshikimate (R03460, EC 2.5.1.19). Catalysed by 3-phosphoshikimate 1-carboxyvinyltransferase: ID47_06065.
(7) 5-O-(1-Carboxyvinyl)-3-phosphoshikimate <=> Chorismate. 5-O-(1-Carboxyvinyl)-3-phosphoshikimate <=> Chorismate + Orthophosphate (R01714, EC 4.2.3.5). Catalysed by chorismate synthase: ID47_03445.

## Leucine degradation, leucine => acetoacetate + acetyl-CoA (module M00036, partly present)
(1) L-Leucine <=> 4-Methyl-2-oxopentanoate. Reaction R01090. No gene is listed for this step.
(2) 4-Methyl-2-oxopentanoate + Enzyme N6-(lipoyl)lysine => [Dihydrolipoyllysine-residue (2-methylpropanoyl)transferase] S-(3-methylbutanoyl)dihydrolipoyllysine. Reaction R07601 then R07602. No gene is listed for this step.
(3) [Dihydrolipoyllysine-residue (2-methylpropanoyl)transferase] S-(3-methylbutanoyl)dihydrolipoyllysine <=> 3-Methylbutanoyl-CoA + Enzyme N6-(dihydrolipoyl)lysine. Reaction R04097. No gene is listed for this step.
(4) Enzyme N6-(dihydrolipoyl)lysine <=> Enzyme N6-(lipoyl)lysine. Reaction R07618 (ID47_01820, ID47_03610), as in step 6 of module M00009.
(5) From the product of step 3: 3-Methylbutanoyl-CoA <=> 3-Methylcrotonyl-CoA. 3-Methylbutanoyl-CoA + FAD <=> 3-Methylcrotonyl-CoA + FADH2 (R04095, EC 1.3.8.4). Catalysed by isovaleryl-CoA dehydrogenase: ID47_01970.
(6) 3-Methylcrotonyl-CoA <=> 3-Methylglutaconyl-CoA. ATP + 3-Methylcrotonyl-CoA + HCO3- <=> ADP + Orthophosphate + 3-Methylglutaconyl-CoA (R04138, EC 6.4.1.4). Catalysed by 3-methylcrotonyl-CoA carboxylase alpha subunit: ID47_02290; 3-methylcrotonyl-CoA carboxylase beta subunit: ID47_07990.
(7) 3-Methylglutaconyl-CoA <=> (S)-3-Hydroxy-3-methylglutaryl-CoA. (S)-3-Hydroxy-3-methylglutaryl-CoA <=> 3-Methylglutaconyl-CoA + H2O (R02085, EC 4.2.1.18). Catalysed by methylglutaconyl-CoA hydratase: ID47_02295.
(8) (S)-3-Hydroxy-3-methylglutaryl-CoA <=> Acetoacetate. Reaction R01360. No gene is listed for this step.

## ADP-LDmanHep biosynthesis, sedoheptulose-7P => ADP-LDmanHep (module M00064, partly present)
(1) Sedoheptulose 7-phosphate <=> D-glycero-beta-D-manno-Heptose 7-phosphate (R05645, EC 5.3.1.28). Catalysed by D-sedoheptulose 7-phosphate isomerase: ID47_11800.
(2) D-glycero-beta-D-manno-Heptose 7-phosphate <=> D-glycero-beta-D-manno-Heptose 1,7-bisphosphate. ATP + D-glycero-beta-D-manno-Heptose 7-phosphate <=> ADP + D-glycero-beta-D-manno-Heptose 1,7-bisphosphate (R05646, EC 2.7.1.167). Catalysed by D-beta-D-heptose 7-phosphate kinase / D-beta-D-heptose 1-phosphate adenosyltransferase: ID47_11805.
(3) D-glycero-beta-D-manno-Heptose 1,7-bisphosphate <=> D-glycero-beta-D-manno-Heptose 1-phosphate. D-glycero-beta-D-manno-Heptose 1,7-bisphosphate + H2O <=> D-glycero-beta-D-manno-Heptose 1-phosphate + Orthophosphate (R05647, EC 3.1.3.82). Catalysed by D-glycero-D-manno-heptose 1,7-bisphosphate phosphatase: ID47_11810.
(4) D-glycero-beta-D-manno-Heptose 1-phosphate <=> ADP-D-glycero-beta-D-manno-heptose. ATP + D-glycero-beta-D-manno-Heptose 1-phosphate <=> Diphosphate + ADP-D-glycero-beta-D-manno-heptose (R05644, EC 2.7.7.70). Catalysed by D-beta-D-heptose 7-phosphate kinase / D-beta-D-heptose 1-phosphate adenosyltransferase: ID47_11805.
(5) ADP-D-glycero-beta-D-manno-heptose <=> ADP-L-glycero-beta-D-manno-heptose. Reaction R05176. No gene is listed for this step.

## Biotin biosynthesis, pimeloyl-ACP/CoA => biotin (module M00123, partly present)
(1) Pimeloyl-[acyl-carrier protein] <=> 8-Amino-7-oxononanoate. Pimeloyl-[acyl-carrier protein] + L-Alanine <=> 8-Amino-7-oxononanoate + Acyl-carrier protein + CO2 (R10124, EC 2.3.1.47). Catalysed by 8-amino-7-oxononanoate synthase: ID47_10570.
(2) New starting compound: Pimeloyl-CoA <=> 8-Amino-7-oxononanoate. Pimeloyl-CoA + L-Alanine <=> 8-Amino-7-oxononanoate + CoA + CO2 (R03210, EC 2.3.1.47). Catalysed by 8-amino-7-oxononanoate synthase: ID47_10570.
(3) 8-Amino-7-oxononanoate <=> 7,8-Diaminononanoate. S-Adenosyl-L-methionine + 8-Amino-7-oxononanoate <=> S-Adenosyl-4-methylthio-2-oxobutanoate + 7,8-Diaminononanoate (R03231, EC 2.6.1.62). Catalysed by adenosylmethionine---8-amino-7-oxononanoate aminotransferase: ID47_00070.
(4) 7,8-Diaminononanoate <=> Dethiobiotin. Reaction R03182. No gene is listed for this step.
(5) Dethiobiotin <=> Biotin. Dethiobiotin + Sulfur donor + 2 S-Adenosyl-L-methionine + 2 e- + 2 H+ <=> Biotin + 2 L-Methionine + 2 5'-Deoxyadenosine (R01078, EC 2.8.1.6). Catalysed by biotin synthase: ID47_02560.

## Proline metabolism (module M00972, partly present)
(1) L-Ornithine <=> L-Glutamate 5-semialdehyde. L-Ornithine + 2-Oxoglutarate <=> L-Glutamate 5-semialdehyde + L-Glutamate (R00667, EC 2.6.1.13). Catalysed by ornithine--oxo-acid transaminase: rocD (ID47_04340).
(2) L-Glutamate 5-semialdehyde <=> (S)-1-Pyrroline-5-carboxylate. L-Glutamate 5-semialdehyde <=> (S)-1-Pyrroline-5-carboxylate + H2O (R03314). Non-enzymatic.
(3) (S)-1-Pyrroline-5-carboxylate <=> L-Proline. L-Proline + NAD+ <=> (S)-1-Pyrroline-5-carboxylate + NADH + H+ (R01248, EC 1.5.1.2). Catalysed by pyrroline-5-carboxylate reductase: ID47_01905. Alternatively: L-Proline + NADP+ <=> (S)-1-Pyrroline-5-carboxylate + NADPH + H+ (R01251, EC 1.5.1.2). Catalysed by pyrroline-5-carboxylate reductase: ID47_01905.
(4) L-Proline <=> (S)-1-Pyrroline-5-carboxylate. Reaction R01253 (ID47_08090), as in step 1 of module M00970.

## Adenine ribonucleotide biosynthesis, IMP => ADP,ATP (module M00049, partly present)
(1) IMP <=> N6-(1,2-Dicarboxyethyl)-AMP. GTP + IMP + L-Aspartate <=> GDP + Orthophosphate + N6-(1,2-Dicarboxyethyl)-AMP (R01135, EC 6.3.4.4). Catalysed by adenylosuccinate synthase: ID47_06640.
(2) N6-(1,2-Dicarboxyethyl)-AMP <=> AMP. Reaction R01083. No gene is listed for this step.
(3) AMP <=> ADP. ATP + AMP <=> 2 ADP (R00127, EC 2.7.4.3). Catalysed by adenylate kinase: ID47_08465.
(4) ADP <=> ATP. ATP + NDP <=> ADP + Nucleoside triphosphate (R00331, EC 2.7.4.6). Catalysed by nucleoside-diphosphate kinase: ndk.

## CMP-KDO biosynthesis, ribulose-5P => CMP-KDO (module M00063, partly present)
(1) D-Ribulose 5-phosphate <=> D-Arabinose 5-phosphate. D-Arabinose 5-phosphate <=> D-Ribulose 5-phosphate (R01530, EC 5.3.1.13). Catalysed by arabinose-5-phosphate isomerase: ID47_06575.
(2) D-Arabinose 5-phosphate <=> 3-Deoxy-D-manno-octulosonate 8-phosphate. 3-Deoxy-D-manno-octulosonate 8-phosphate + Orthophosphate <=> Phosphoenolpyruvate + D-Arabinose 5-phosphate + H2O (R03254, EC 2.5.1.55). Catalysed by 2-dehydro-3-deoxyphosphooctonate aldolase (KDO 8-P synthase): ID47_02455.
(3) 3-Deoxy-D-manno-octulosonate 8-phosphate <=> 3-Deoxy-D-manno-octulosonate. Reaction R03350. No gene is listed for this step.
(4) 3-Deoxy-D-manno-octulosonate <=> CMP-3-deoxy-D-manno-octulosonate. CTP + 3-Deoxy-D-manno-octulosonate <=> Diphosphate + CMP-3-deoxy-D-manno-octulosonate (R03351, EC 2.7.7.38). Catalysed by 3-deoxy-manno-octulosonate cytidylyltransferase (CMP-KDO synthetase): ID47_00205.

## C1-unit interconversion, prokaryotes (module M00140, partly present)
(1) Tetrahydrofolate <=> 5,10-Methylenetetrahydrofolate. 5,10-Methylenetetrahydrofolate + Glycine + H2O <=> Tetrahydrofolate + L-Serine (R00945, EC 2.1.2.1). Catalysed by glycine hydroxymethyltransferase: glyA (ID47_09360).
(2) 5,10-Methylenetetrahydrofolate <=> 5,10-Methenyltetrahydrofolate. 5,10-Methylenetetrahydrofolate + NADP+ <=> 5,10-Methenyltetrahydrofolate + NADPH (R01220, EC 1.5.1.5). Catalysed by methylenetetrahydrofolate dehydrogenase (NADP+) / methenyltetrahydrofolate cyclohydrolase: ID47_08960.
(3) 5,10-Methenyltetrahydrofolate <=> 10-Formyltetrahydrofolate. 5,10-Methenyltetrahydrofolate + H2O <=> 10-Formyltetrahydrofolate + H+ (R01655, EC 3.5.4.9). Catalysed by methylenetetrahydrofolate dehydrogenase (NADP+) / methenyltetrahydrofolate cyclohydrolase: ID47_08960.
(4) 10-Formyltetrahydrofolate <=> Tetrahydrofolate. Reaction R00943. No gene is listed for this step.

## UDP-MurNAc biosynthesis, anhMurNAc => UDP-MurNAc (module M00996, partly present)
(1) 1,6-Anhydro-N-acetyl-beta-muramate <=> N-Acetylmuramic acid 6-phosphate. ATP + 1,6-Anhydro-N-acetyl-beta-muramate + H2O <=> ADP + N-Acetylmuramic acid 6-phosphate (R12755, EC 2.7.1.170). Catalysed by anhydro-N-acetylmuramic acid kinase: ID47_01655.
(2) N-Acetylmuramic acid 6-phosphate <=> N-Acetylmuramate. Reaction R11785. No gene is listed for this step.
(3) N-Acetylmuramate <=> N-Acetylmuramic acid alpha-1-phosphate. N-Acetylmuramate + ATP <=> N-Acetylmuramic acid alpha-1-phosphate + ADP (R11024, EC 2.7.1.221). Catalysed by N-acetylmuramate 1-kinase: ID47_11540.
(4) N-Acetylmuramic acid alpha-1-phosphate <=> UDP-N-acetylmuramate. N-Acetylmuramic acid alpha-1-phosphate + UTP <=> UDP-N-acetylmuramate + Diphosphate (R11025, EC 2.7.7.99). Catalysed by N-acetyl-alpha-D-muramate 1-phosphate uridylyltransferase: ID47_11535.

## Guanine ribonucleotide biosynthesis, IMP => GDP,GTP (module M00050, partly present)
(1) IMP <=> Xanthosine 5'-phosphate. Reaction R01130. No gene is listed for this step.
(2) Xanthosine 5'-phosphate <=> GMP. Reaction R01230 or R01231. No gene is listed for this step.
(3) GMP <=> GDP. ATP + GMP <=> ADP + GDP (R00332, EC 2.7.4.8). Catalysed by guanylate kinase: ID47_06505.
(4) GDP <=> GTP. ATP + GDP <=> ADP + GTP (R00330, EC 2.7.4.6). Catalysed by nucleoside-diphosphate kinase: ndk.

## Phosphatidylethanolamine (PE) biosynthesis, PA => PS => PE (module M00093, partly present)
(1) Phosphatidate <=> CDP-diacylglycerol. CTP + Phosphatidate <=> Diphosphate + CDP-diacylglycerol (R01799, EC 2.7.7.41). Catalysed by phosphatidate cytidylyltransferase: ID47_03040.
(2) CDP-diacylglycerol <=> Phosphatidylserine. Reaction R01800. No gene is listed for this step.
(3) Phosphatidylserine <=> Phosphatidylethanolamine. Phosphatidylserine <=> Phosphatidylethanolamine + CO2 (R02055, EC 4.1.1.65). Catalysed by phosphatidylserine decarboxylase: ID47_03670.

## GDP-DDmanHep biosynthesis, sedoheptulose-7P => GDP-DDmanHep (module M01028, partly present)
(1) Sedoheptulose 7-phosphate <=> D-glycero-alpha-D-manno-Heptose 7-phosphate (R09769, EC 5.3.1.28). Catalysed by D-sedoheptulose 7-phosphate isomerase: ID47_11800.
(2) D-glycero-alpha-D-manno-Heptose 7-phosphate <=> D-glycero-alpha-D-manno-Heptose 1,7-bisphosphate. Reaction R09770. No gene is listed for this step.
(3) D-glycero-alpha-D-manno-Heptose 1,7-bisphosphate <=> D-glycero-alpha-D-manno-Heptose 1-phosphate. D-glycero-alpha-D-manno-Heptose 1,7-bisphosphate + H2O <=> D-glycero-alpha-D-manno-Heptose 1-phosphate + Orthophosphate (R09771, EC 3.1.3.83). Catalysed by D-glycero-D-manno-heptose 1,7-bisphosphate phosphatase: ID47_11810.
(4) D-glycero-alpha-D-manno-Heptose 1-phosphate <=> GDP-D-glycero-alpha-D-manno-heptose. Reaction R09772. No gene is listed for this step.

## UDP-GalNAcA biosynthesis, UDP-GlcNAc => UDP-GalNAcA (module M01036, partly present)
(1) UDP-N-acetyl-alpha-D-glucosamine <=> UDP-N-acetyl-2-amino-2-deoxy-D-glucuronate. UDP-N-acetyl-alpha-D-glucosamine + 2 NAD+ + H2O <=> UDP-N-acetyl-2-amino-2-deoxy-D-glucuronate + 2 NADH + 2 H+ (R00421, EC 1.1.1.136). Catalysed by UDP-N-acetyl-D-glucosamine/UDP-N-acetyl-D-galactosamine dehydrogenase: ID47_10130.
(2) UDP-N-acetyl-2-amino-2-deoxy-D-glucuronate <=> UDP-N-acetyl-D-galactosaminuronic acid. Reaction R08706. No gene is listed for this step.
